One subsystem of LPL_RA5 (Devlin-Moyer/macaw), a genome-scale metabolic model of Lactiplantibacillus plantarum WCFS1: 10 reactions and 21 genes.

1. GTP 7,8-8,9-dihydrolase (diphosphate-forming), EC 3.5.4.25
   3 H2O + GTP ⇌ Diphosphate + Formate + 2,5-Diamino-6-(5-phospho-D-ribosylamino)pyrimidin-4(3H)-one  (system)
   Genes: lp_1437

2. D-ribulose 5-phosphate formate-lyase (L-3,4-dihydroxybutan-2-one 4-phosphate-forming), EC 4.1.99.12
   D-Ribulose 5-phosphate ⇌ Formate + L-3,4-Dihydroxybutan-2-one 4-phosphate  (system)
   Genes: lp_1437

3. 5-amino-6-(D-ribitylamino)uracil butanedionetransferase, EC 2.5.1.78
   5-Amino-6-(1-D-ribitylamino)uracil + L-3,4-Dihydroxybutan-2-one 4-phosphate ⇌ 2 H2O + Orthophosphate + 6,7-Dimethyl-8-(D-ribityl)lumazine  (system)
   Genes: lp_1438

4. 6,7-Dimethyl-8-(1-D-ribityl)lumazine:6,7-dimethyl-8-(1-D-ribityl)lumazine 2,3-butanediyltransferase, EC 2.5.1.9
   2 6,7-Dimethyl-8-(D-ribityl)lumazine ⇌ Riboflavin + 5-Amino-6-(1-D-ribitylamino)uracil  (system)
   Genes: lp_1436

5. riboflavin-5-phosphate phosphohydrolase, EC 3.1.3.2, 3.1.3.102
   H2O + FMN ⇌ Orthophosphate + Riboflavin  (system)
   Genes: lp_0395 or lp_2913 or lp_1876 or lp_0824

6. ATP:riboflavin 5'-phosphotransferase, EC 2.7.1.26
   ATP + Riboflavin ⇌ ADP + FMN  (system)
   Genes: lp_2031 or lp_0850

7. ATP:FMN adenylyltransferase, EC 2.7.7.2
   ATP + FMN ⇌ Diphosphate + FAD  (system)
   Genes: lp_2031 or lp_0850

8. FMNH2:NAD+ oxidoreductase, EC 1.5.1.36, 1.5.1.39, 1.5.1.41, 1.5.1.42
   NAD+ + Reduced FMN ⇌ NADH + FMN + H+  (system)
   Genes: lp_0829

9. FMNH2:NADP+ oxidoreductase, EC 1.5.1.38, 1.5.1.39, 1.5.1.-
   NADP+ + Reduced FMN ⇌ NADPH + FMN + H+  (system)
   Genes: lp_0829

10. 5-amino-6-(5-phospho-D-ribitylamino)uracil phosphohydrolase, EC 3.1.3.104
   H2O + 5-Amino-6-(5'-phospho-D-ribitylamino)uracil ⇌ Orthophosphate + 5-Amino-6-(1-D-ribitylamino)uracil  (system)
   Genes: lp_0395 or lp_2913 or lp_1876 or lp_0824 or lp_0475 or lp_0805 or lp_2601 or lp_2787 or lp_3237 or lp_1723 or lp_2759 or lp_0026 or lp_0397 or lp_3537 or lp_1353

Subsystem: Riboflavin metabolism